A KEGG organism pathway
Organism: Kwoniella pini (Eukaryotes > Fungi > Basidiomycetes > Tremellomycetes) (part 3 of 8)
Genes are placed on KEGG's reference pathway by orthology. The organism may not use every step.

Reaction sequence 31
1) 3-Methyl-2-oxobutanoic acid + Acetyl-CoA <=> alpha-Isopropylmalate. alpha-Isopropylmalate + CoA <=> Acetyl-CoA + 3-Methyl-2-oxobutanoic acid + H2O (R01213, EC 2.3.3.13). Catalysed by 2-isopropylmalate synthase: I206_102855 (30171576).
2) alpha-Isopropylmalate => (2R,3S)-3-Isopropylmalate. alpha-Isopropylmalate <=> 2-Isopropylmaleate + H2O (R03968, EC 4.2.1.33). Catalysed by 3-isopropylmalate dehydratase: I206_104195 (30172599). Then: (2R,3S)-3-Isopropylmalate <=> 2-Isopropylmaleate + H2O (R04001, EC 4.2.1.33). Catalysed by 3-isopropylmalate dehydratase: I206_104195.
3) (2R,3S)-3-Isopropylmalate <=> 4-Methyl-2-oxopentanoate. (2R,3S)-3-Isopropylmalate + NAD+ <=> (2S)-2-Isopropyl-3-oxosuccinate + NADH + H+ (R04426, EC 1.1.1.85). Catalysed by 3-isopropylmalate dehydrogenase: I206_101161 (30168534). Then: 4-Methyl-2-oxopentanoate + CO2 <=> (2S)-2-Isopropyl-3-oxosuccinate (R01652). Non-enzymatic.

Reaction sequence 32
1) Acetyl-CoA <=> Malonyl-CoA. ATP + Acetyl-CoA + HCO3- <=> ADP + Orthophosphate + Malonyl-CoA (R00742, EC 6.4.1.2). Catalysed by acetyl-CoA carboxylase / biotin carboxylase 1: I206_106906 (30173918).
2) Malonyl-CoA <=> Malonyl-[acyl-carrier protein]. Malonyl-CoA + Acyl-carrier protein <=> CoA + Malonyl-[acyl-carrier protein] (R01626, EC 2.3.1.86). Catalysed by fatty acid synthase subunit beta, fungi type: I206_105621.
3) From the substrate of step 1: Acetyl-CoA <=> Acetyl-[acyl-carrier protein]. Acetyl-CoA + Acyl-carrier protein <=> CoA + Acetyl-[acyl-carrier protein] (R01624, EC 2.3.1.86). Catalysed by fatty acid synthase subunit beta, fungi type: I206_105621.
4) Acetyl-[acyl-carrier protein] + Malonyl-[acyl-carrier protein] <=> Acetoacetyl-[acp]. Reaction R04355 (I206_105622), as in step 1 of reaction sequence 1.

Reaction sequence 33
1) Palmitoyl-CoA + L-Serine <=> 3-Dehydrosphinganine. Palmitoyl-CoA + L-Serine <=> 3-Dehydrosphinganine + CoA + CO2 (R01281, EC 2.3.1.50). Catalysed by serine palmitoyltransferase: I206_102475 (30171195), I206_106357 (30175528).
2) 3-Dehydrosphinganine <=> Sphinganine. Sphinganine + NADP+ <=> 3-Dehydrosphinganine + NADPH + H+ (R02978, EC 1.1.1.102). Catalysed by 3-dehydrosphinganine reductase: I206_105162 (30172297).
3) Sphinganine <=> Dihydroceramide. Acyl-CoA + Sphinganine <=> CoA + Dihydroceramide (R06517, EC 2.3.1.297). Catalysed by very-long-chain ceramide synthase: I206_103569 (30169796), I206_105653 (30171814).
4) Dihydroceramide <=> N-Acylsphingosine. Dihydroceramide + 2 Ferrocytochrome b5 + Oxygen + 2 H+ <=> N-Acylsphingosine + 2 Ferricytochrome b5 + 2 H2O (R06519, EC 1.14.19.17). Catalysed by sphingolipid 4-desaturase/C4-monooxygenase: I206_106489 (30175663).

Reaction sequence 34
1) D-Fructose 6-phosphate <=> D-Glucosamine 6-phosphate. L-Glutamine + D-Fructose 6-phosphate <=> L-Glutamate + D-Glucosamine 6-phosphate (R00768, EC 2.6.1.16). Catalysed by glutamine---fructose-6-phosphate transaminase (isomerizing): I206_104688 (30170595).
2) D-Glucosamine 6-phosphate <=> N-Acetyl-D-glucosamine 6-phosphate. Acetyl-CoA + D-Glucosamine 6-phosphate <=> CoA + N-Acetyl-D-glucosamine 6-phosphate (R02058, EC 2.3.1.4). Catalysed by glucosamine-phosphate N-acetyltransferase: I206_107193 (30173631).
3) N-Acetyl-D-glucosamine 6-phosphate <=> N-Acetyl-alpha-D-glucosamine 1-phosphate (R08193, EC 5.4.2.3). Catalysed by phosphoacetylglucosamine mutase: I206_107434 (30174130).
4) N-Acetyl-alpha-D-glucosamine 1-phosphate <=> UDP-N-acetyl-alpha-D-glucosamine. UTP + N-Acetyl-alpha-D-glucosamine 1-phosphate <=> Diphosphate + UDP-N-acetyl-alpha-D-glucosamine (R00416, EC 2.7.7.23). Catalysed by UDP-N-acetylglucosamine/UDP-N-acetylgalactosamine diphosphorylase: I206_106863 (30173960).

Reaction sequence 35
1) L-Ornithine <=> L-Glutamate 5-semialdehyde. L-Ornithine + 2-Oxoglutarate <=> L-Glutamate 5-semialdehyde + L-Glutamate (R00667, EC 2.6.1.13). Catalysed by ornithine--oxo-acid transaminase: I206_103944 (30172852).
2) L-Glutamate 5-semialdehyde <=> (S)-1-Pyrroline-5-carboxylate. L-Glutamate 5-semialdehyde <=> (S)-1-Pyrroline-5-carboxylate + H2O (R03314). Non-enzymatic.
3) (S)-1-Pyrroline-5-carboxylate <=> L-Proline. L-Proline + NAD+ <=> (S)-1-Pyrroline-5-carboxylate + NADH + H+ (R01248, EC 1.5.1.2). Catalysed by pyrroline-5-carboxylate reductase: I206_106988 (30173838). Alternatively: L-Proline + NADP+ <=> (S)-1-Pyrroline-5-carboxylate + NADPH + H+ (R01251, EC 1.5.1.2). Catalysed by pyrroline-5-carboxylate reductase: I206_106988.
4) L-Proline <=> (S)-1-Pyrroline-5-carboxylate. L-Proline + Quinone <=> (S)-1-Pyrroline-5-carboxylate + Hydroquinone (R01253, EC 1.5.5.2). Catalysed by proline dehydrogenase: I206_105647 (30171822).

Reaction sequence 36
1) Chorismate <=> Prephenate (R01715, EC 5.4.99.5). Catalysed by chorismate mutase: I206_106632 (30175846).
2) Prephenate <=> 3-(4-Hydroxyphenyl)pyruvate. Prephenate + NADP+ <=> 3-(4-Hydroxyphenyl)pyruvate + CO2 + NADPH + H+ (R01730, EC 1.3.1.13). Catalysed by prephenate dehydrogenase (NADP+): I206_100911 (30168784).
3) 3-(4-Hydroxyphenyl)pyruvate <=> L-Tyrosine. L-Tyrosine + 2-Oxoglutarate <=> 3-(4-Hydroxyphenyl)pyruvate + L-Glutamate (R00734, EC 2.6.1.1, 2.6.1.5, 2.6.1.57, 2.6.1.9). Catalysed by tyrosine aminotransferase: I206_107206 (30173618); histidinol-phosphate aminotransferase: I206_103378; aromatic amino acid aminotransferase I / 2-aminoadipate transaminase: I206_103345, I206_106271, I206_106388; aspartate aminotransferase, cytoplasmic: I206_106307 (30175478); aspartate aminotransferase, mitochondrial: I206_106733 (30175748), I206_106720 (30175760).

Reaction sequence 37
1) Dimethylallyl diphosphate + Isopentenyl diphosphate <=> Geranyl diphosphate. Dimethylallyl diphosphate + Isopentenyl diphosphate <=> Diphosphate + Geranyl diphosphate (R01658, EC 2.5.1.1). Catalysed by farnesyl diphosphate synthase: I206_105644 (30171825); geranylgeranyl diphosphate synthase, type III: I206_103724 (30169644).
2) Geranyl diphosphate + Isopentenyl diphosphate <=> trans,trans-Farnesyl diphosphate. Geranyl diphosphate + Isopentenyl diphosphate <=> Diphosphate + trans,trans-Farnesyl diphosphate (R02003, EC 2.5.1.10). Catalysed by farnesyl diphosphate synthase: I206_105644; geranylgeranyl diphosphate synthase, type III: I206_103724.
3) trans,trans-Farnesyl diphosphate + Isopentenyl diphosphate <=> Geranylgeranyl diphosphate. trans,trans-Farnesyl diphosphate + Isopentenyl diphosphate <=> Diphosphate + Geranylgeranyl diphosphate (R02061, EC 2.5.1.29). Catalysed by geranylgeranyl diphosphate synthase, type III: I206_103724.

Reaction sequence 38
1) L-Glutamate <=> L-Glutamyl 5-phosphate. ATP + L-Glutamate <=> ADP + L-Glutamyl 5-phosphate (R00239, EC 2.7.2.11). Catalysed by glutamate 5-kinase: I206_100532 (30169164).
2) L-Glutamyl 5-phosphate <=> L-Glutamate 5-semialdehyde. L-Glutamate 5-semialdehyde + Orthophosphate + NADP+ <=> L-Glutamyl 5-phosphate + NADPH + H+ (R03313, EC 1.2.1.41). Catalysed by glutamate-5-semialdehyde dehydrogenase: I206_101692 (30174709).
3) L-Glutamate 5-semialdehyde <=> (S)-1-Pyrroline-5-carboxylate. L-Glutamate 5-semialdehyde <=> (S)-1-Pyrroline-5-carboxylate + H2O (R03314). Non-enzymatic.
4) (S)-1-Pyrroline-5-carboxylate <=> L-Proline. Reaction R01251 (I206_106988), as in step 3 of reaction sequence 35.

Reaction sequence 39
1) Triacylglycerol <=> 1,2-Diacyl-sn-glycerol. Triacylglycerol + H2O <=> 1,2-Diacyl-sn-glycerol + Fatty acid (R02250, EC 3.1.1.3). Catalysed by triacylglycerol lipase: I206_102712 (30171435), I206_107561 (30174262); lipase ATG15: I206_102642 (30171364).
2) 1,2-Diacyl-sn-glycerol <=> 1-Acylglycerol. 1,2-Diacyl-sn-glycerol + H2O <=> 1-Acylglycerol + Fatty acid (R02687, EC 3.1.1.3). Catalysed by triacylglycerol lipase: I206_102712, I206_107561; lipase ATG15: I206_102642.
3) 1-Acylglycerol <=> Glycerol. 1-Acylglycerol + H2O <=> Glycerol + Fatty acid (R01351, EC 3.1.1.23). Catalysed by acylglycerol lipase: I206_103352 (30170011), I206_103975 (30172820).

Reaction sequence 40
1) Phosphatidylethanolamine <=> Phosphatidyl-N-methylethanolamine. S-Adenosyl-L-methionine + Phosphatidylethanolamine <=> S-Adenosyl-L-homocysteine + Phosphatidyl-N-methylethanolamine (R02056, EC 2.1.1.17). Catalysed by phosphatidylethanolamine/phosphatidyl-N-methylethanolamine N-methyltransferase: I206_104479 (30170378); phosphatidylethanolamine N-methyltransferase: I206_106242 (30173437).
2) Phosphatidyl-N-methylethanolamine <=> Phosphatidyl-N-dimethylethanolamine. S-Adenosyl-L-methionine + Phosphatidyl-N-methylethanolamine <=> S-Adenosyl-L-homocysteine + Phosphatidyl-N-dimethylethanolamine (R03424, EC 2.1.1.71). Catalysed by phosphatidylethanolamine/phosphatidyl-N-methylethanolamine N-methyltransferase: I206_104479.
3) Phosphatidyl-N-dimethylethanolamine <=> Phosphatidylcholine. S-Adenosyl-L-methionine + Phosphatidyl-N-dimethylethanolamine <=> S-Adenosyl-L-homocysteine + Phosphatidylcholine (R01320, EC 2.1.1.71). Catalysed by phosphatidylethanolamine/phosphatidyl-N-methylethanolamine N-methyltransferase: I206_104479.

Reaction sequence 41
1) Phosphatidate <=> CDP-diacylglycerol. CTP + Phosphatidate <=> Diphosphate + CDP-diacylglycerol (R01799, EC 2.7.7.41). Catalysed by phosphatidate cytidylyltransferase: I206_101694 (30174707).
2) CDP-diacylglycerol <=> Phosphatidylserine. CDP-diacylglycerol + L-Serine <=> CMP + Phosphatidylserine (R01800, EC 2.7.8.8). Catalysed by CDP-diacylglycerol---serine O-phosphatidyltransferase: I206_102495 (30171215).
3) Phosphatidylserine <=> Phosphatidylethanolamine. Phosphatidylserine <=> Phosphatidylethanolamine + CO2 (R02055, EC 4.1.1.65). Catalysed by phosphatidylserine decarboxylase: I206_105440 (30172023), I206_101464 (30174933), I206_102033 (30175244), I206_106333 (30175504).

Reaction sequence 42
1) Carbamoyl phosphate + L-Ornithine <=> L-Citrulline. Carbamoyl phosphate + L-Ornithine <=> Orthophosphate + L-Citrulline (R01398, EC 2.1.3.3). Catalysed by ornithine carbamoyltransferase: I206_100445 (30169253).
2) L-Citrulline + L-Aspartate <=> N-(L-Arginino)succinate. ATP + L-Citrulline + L-Aspartate <=> AMP + Diphosphate + N-(L-Arginino)succinate (R01954, EC 6.3.4.5). Catalysed by argininosuccinate synthase: I206_101772 (30174625).
3) N-(L-Arginino)succinate <=> L-Arginine + Fumarate. N-(L-Arginino)succinate <=> Fumarate + L-Arginine (R01086, EC 4.3.2.1). Catalysed by argininosuccinate lyase: I206_100372 (30169322).

Reaction sequence 43 (genes listed for only part of it)
1) D-Glucose 1-phosphate <=> UDP-glucose. UTP + D-Glucose 1-phosphate <=> Diphosphate + UDP-glucose (R00289, EC 2.7.7.9). Catalysed by UTP--glucose-1-phosphate uridylyltransferase: I206_100278 (30169416).
2) UDP-glucose <=> Amylose. UDP-glucose + Amylose <=> UDP + Amylose (R00292, EC 2.4.1.11). Catalysed by glycogen synthase: I206_101814 (30175465); glycogenin: I206_101056 (30168639).
3) From the substrate of step 1: D-Glucose 1-phosphate <=> ADP-glucose. Reaction R00948. No gene is listed for this step.
4) ADP-glucose <=> Amylose. Reaction R02421. No gene is listed for this step.
5) Amylose <=> Starch (R02110, EC 2.4.1.18). Catalysed by 1,4-alpha-glucan branching enzyme: I206_104085 (30172707).

Reaction sequence 44
1) L-Histidine <=> Hercynine. L-Histidine + 3 S-Adenosyl-L-methionine + H+ <=> Hercynine + 3 S-Adenosyl-L-homocysteine (R01169, EC 2.1.1.44). Catalysed by L-histidine Nalpha-methyltransferase / hercynylcysteine S-oxide synthase: I206_101971 (30175307).
2) Hercynine <=> S-(Hercyn-2-yl)-L-cysteine S-oxide. Hercynine + L-Cysteine + Oxygen <=> S-(Hercyn-2-yl)-L-cysteine S-oxide + H2O (R11014, EC 1.21.3.10). Catalysed by L-histidine Nalpha-methyltransferase / hercynylcysteine S-oxide synthase: I206_101971.
3) S-(Hercyn-2-yl)-L-cysteine S-oxide <=> Ergothioneine. S-(Hercyn-2-yl)-L-cysteine S-oxide + Reduced acceptor <=> Ergothioneine + Pyruvate + Ammonia + Acceptor (R11023, EC 4.4.1.36). Catalysed by hercynylcysteine S-oxide lyase: I206_106734 (30175747).

Reaction sequence 45
1) D-Mannose <=> D-Mannose 6-phosphate. ATP + D-Mannose <=> ADP + D-Mannose 6-phosphate (R01326, EC 2.7.1.1). Catalysed by hexokinase: I206_103359, I206_102846.
2) D-Mannose 6-phosphate <=> D-Mannose 1-phosphate (R01818, EC 5.4.2.8). Catalysed by phosphomannomutase: I206_100529 (30169167).
3) D-Mannose 1-phosphate <=> GDP-mannose. GTP + D-Mannose 1-phosphate <=> Diphosphate + GDP-mannose (R00885, EC 2.7.7.13). Catalysed by mannose-1-phosphate guanylyltransferase: I206_105452 (30172011), I206_106596 (30175882).

Reaction sequence 46
1) L-Arginine <=> L-Ornithine. L-Arginine + H2O <=> L-Ornithine + Urea (R00551, EC 3.5.3.1). Catalysed by arginase: I206_105273 (30172187), I206_105915 (30173107).
2) L-Ornithine <=> Putrescine. L-Ornithine <=> Putrescine + CO2 (R00670, EC 4.1.1.17). Catalysed by ornithine decarboxylase: I206_100270 (30169424).

Reaction sequence 47
1) L-Serine + L-Homocysteine <=> L-Cystathionine. L-Serine + L-Homocysteine <=> L-Cystathionine + H2O (R01290, EC 4.2.1.22). Catalysed by cystathionine beta-synthase: I206_106493 (30175667).
2) L-Cystathionine <=> L-Cysteine. L-Cystathionine + H2O <=> L-Cysteine + Ammonia + 2-Oxobutanoate (R01001, EC 4.4.1.1). Catalysed by cystathionine gamma-lyase: I206_104962 (30170870).

Reaction sequence 48
1) Sphingosine <=> Sphingosine 1-phosphate. Sphingosine + ATP <=> Sphingosine 1-phosphate + ADP (R01926, EC 2.7.1.91). Catalysed by sphingosine kinase: I206_104716 (30170623).
2) Sphingosine 1-phosphate <=> Ethanolamine phosphate. Sphingosine 1-phosphate <=> Ethanolamine phosphate + Hexadecenal (R06516, EC 4.1.2.27). Catalysed by sphinganine-1-phosphate aldolase: I206_100663 (30169031).

Reaction sequence 49
1) Octanoyl-[acp] <=> [Glycine cleavage system H]-N6-octanoyl-L-lysine. Octanoyl-[acp] + Glycine cleavage system H <=> [Glycine cleavage system H]-N6-octanoyl-L-lysine + Acyl-carrier protein (R12428, EC 2.3.1.181). Catalysed by lipoyl(octanoyl) transferase 2: I206_105284 (30172176).
2) [Glycine cleavage system H]-N6-octanoyl-L-lysine <=> Dihydrolipoylprotein. [Glycine cleavage system H]-N6-octanoyl-L-lysine + [Fe-S] cluster scaffold protein carrying a [4Fe-4S]2+ cluster + 2 S-Adenosyl-L-methionine + 2 Reduced [2Fe-2S] ferredoxin + 8 H+ <=> Dihydrolipoylprotein + [Fe-S] cluster scaffold protein + 2 Hydrogen sulfide + 4 Fe2+ + 2 L-Methionine + 2 5'-Deoxyadenosine + 2 Oxidized [2Fe-2S] ferredoxin (R12424, EC 2.8.1.8). Catalysed by lipoyl synthase: I206_104095 (30172698).

Reaction sequence 50
1) GDP-mannose <=> GDP-4-dehydro-6-deoxy-D-mannose. GDP-mannose <=> GDP-4-dehydro-6-deoxy-D-mannose + H2O (R00888, EC 4.2.1.47). Catalysed by GDPmannose 4,6-dehydratase: I206_103096 (30170269).
2) GDP-4-dehydro-6-deoxy-D-mannose <=> GDP-L-fucose. GDP-L-fucose + NADP+ <=> GDP-4-dehydro-6-deoxy-D-mannose + NADPH + H+ (R05692, EC 1.1.1.271). Catalysed by GDP-L-fucose synthase: I206_100844 (30168851).

Reaction sequence 51
1) UDP-glucose <=> UDP-alpha-D-galactose (R00291, EC 5.1.3.2). Catalysed by UDP-glucose 4-epimerase: I206_106337 (30175508).
2) UDP-alpha-D-galactose <=> UDP-alpha-D-galactofuranose (R00505, EC 5.4.99.9). Catalysed by UDP-galactopyranose mutase: I206_105160 (30172299).

Reaction sequence 52 (genes listed for only part of it)
1) GTP <=> Formamidopyrimidine nucleoside triphosphate. GTP + H2O <=> Formamidopyrimidine nucleoside triphosphate (R00428, EC 3.5.4.16). Catalysed by GTP cyclohydrolase IA: I206_103197 (30170167).
2) Formamidopyrimidine nucleoside triphosphate <=> 2,5-Diaminopyrimidine nucleoside triphosphate. Formamidopyrimidine nucleoside triphosphate + H2O <=> 2,5-Diaminopyrimidine nucleoside triphosphate + Formate (R05046, EC 3.5.4.16). Catalysed by GTP cyclohydrolase IA: I206_103197.
3) 2,5-Diaminopyrimidine nucleoside triphosphate <=> 2,5-Diamino-6-(5'-triphosphoryl-3',4'-trihydroxy-2'-oxopentyl)-amino-4-oxopyrimidine (R05048, EC 3.5.4.16). Catalysed by GTP cyclohydrolase IA: I206_103197.
4) 2,5-Diamino-6-(5'-triphosphoryl-3',4'-trihydroxy-2'-oxopentyl)-amino-4-oxopyrimidine <=> 7,8-Dihydroneopterin 3'-triphosphate. 7,8-Dihydroneopterin 3'-triphosphate + H2O <=> 2,5-Diamino-6-(5'-triphosphoryl-3',4'-trihydroxy-2'-oxopentyl)-amino-4-oxopyrimidine (R04639, EC 3.5.4.16). Catalysed by GTP cyclohydrolase IA: I206_103197.
5) 7,8-Dihydroneopterin 3'-triphosphate <=> Dihydroneopterin phosphate. Reaction R04638. No gene is listed for this step.
6) Dihydroneopterin phosphate <=> 7,8-Dihydroneopterin. Reaction R04621. No gene is listed for this step.
  Alternative to steps 5-6: 7,8-Dihydroneopterin 3'-triphosphate <=> 7,8-Dihydroneopterin. 7,8-Dihydroneopterin 3'-triphosphate + 3 H2O <=> 7,8-Dihydroneopterin + 3 Orthophosphate (R04620, EC 3.1.3.1). Catalysed by alkaline phosphatase D: I206_100821 (30168875), I206_105119 (30171029).
7) 7,8-Dihydroneopterin <=> 6-(Hydroxymethyl)-7,8-dihydropterin. 7,8-Dihydroneopterin <=> Glycolaldehyde + 6-(Hydroxymethyl)-7,8-dihydropterin (R03504, EC 4.1.2.25). Catalysed by dihydroneopterin aldolase / 2-amino-4-hydroxy-6-hydroxymethyldihydropteridine diphosphokinase / dihydropteroate synthase: I206_100460 (30169238).
8) 6-(Hydroxymethyl)-7,8-dihydropterin <=> 6-Hydroxymethyl-7,8-dihydropterin diphosphate. ATP + 6-(Hydroxymethyl)-7,8-dihydropterin <=> AMP + 6-Hydroxymethyl-7,8-dihydropterin diphosphate (R03503, EC 2.7.6.3). Catalysed by dihydroneopterin aldolase / 2-amino-4-hydroxy-6-hydroxymethyldihydropteridine diphosphokinase / dihydropteroate synthase: I206_100460.
9) From the product of step 7: 6-(Hydroxymethyl)-7,8-dihydropterin <=> Dihydropteroate. 6-(Hydroxymethyl)-7,8-dihydropterin + 4-Aminobenzoate <=> Dihydropteroate + H2O (R03066, EC 2.5.1.15). Catalysed by dihydroneopterin aldolase / 2-amino-4-hydroxy-6-hydroxymethyldihydropteridine diphosphokinase / dihydropteroate synthase: I206_100460.
10) From the product of step 8: 6-Hydroxymethyl-7,8-dihydropterin diphosphate <=> Dihydropteroate. 6-Hydroxymethyl-7,8-dihydropterin diphosphate + 4-Aminobenzoate <=> Diphosphate + Dihydropteroate (R03067, EC 2.5.1.15). Catalysed by dihydroneopterin aldolase / 2-amino-4-hydroxy-6-hydroxymethyldihydropteridine diphosphokinase / dihydropteroate synthase: I206_100460.
11) Dihydropteroate <=> Dihydrofolate. ATP + Dihydropteroate + L-Glutamate <=> ADP + Orthophosphate + Dihydrofolate (R02237, EC 6.3.2.17). Catalysed by folylpolyglutamate synthase: I206_100249 (30169445).
12) Dihydrofolate <=> Tetrahydrofolate. Tetrahydrofolate + NAD+ <=> Dihydrofolate + NADH + H+ (R00936, EC 1.5.1.3). Catalysed by dihydrofolate reductase: I206_102017 (30175260). Alternatively: Tetrahydrofolate + NADP+ <=> Dihydrofolate + NADPH + H+ (R00939, EC 1.5.1.3). Catalysed by dihydrofolate reductase: I206_102017.

Reaction sequence 53 (genes listed for only part of it)
1) Dolichyl phosphate <=> N-Acetyl-D-glucosaminyldiphosphodolichol. UDP-N-acetyl-alpha-D-glucosamine + Dolichyl phosphate <=> UMP + N-Acetyl-D-glucosaminyldiphosphodolichol (R05969, EC 2.7.8.15). Catalysed by UDP-N-acetylglucosamine--dolichyl-phosphate N-acetylglucosaminephosphotransferase: I206_100763 (30168933).
2) N-Acetyl-D-glucosaminyldiphosphodolichol <=> N,N'-Chitobiosyldiphosphodolichol. UDP-N-acetyl-D-glucosamine + N-Acetyl-D-glucosaminyldiphosphodolichol <=> UDP + N,N'-Chitobiosyldiphosphodolichol (R05970, EC 2.4.1.141). Catalysed by beta-1,4-N-acetylglucosaminyltransferase: I206_103105 (30170260); beta-1,4-N-acetylglucosaminyltransferase: I206_105791 (30172980).
3) N,N'-Chitobiosyldiphosphodolichol <=> (GlcNAc)2 (Man)1 (PP-Dol)1. GDP-D-mannose + N,N'-Chitobiosyldiphosphodolichol <=> GDP + G00003 (R05972, EC 2.4.1.142). Catalysed by beta-1,4-mannosyltransferase: I206_105721 (30171745).
4) (GlcNAc)2 (Man)1 (PP-Dol)1 <=> (GlcNAc)2 (Man)2 (PP-Dol)1. GDP-D-mannose + G00003 <=> GDP + G00004 (R05973, EC 2.4.1.132). Catalysed by alpha-1,3/alpha-1,6-mannosyltransferase: I206_101768 (30174630).
5) (GlcNAc)2 (Man)2 (PP-Dol)1 <=> (GlcNAc)2 (Man)3 (PP-Dol)1. GDP-D-mannose + G00004 <=> GDP + G00005 (R06238, EC 2.4.1.257). Catalysed by alpha-1,3/alpha-1,6-mannosyltransferase: I206_101768.
6) (GlcNAc)2 (Man)3 (PP-Dol)1 <=> (GlcNAc)2 (Man)4 (PP-Dol)1. G00005 + GDP-D-mannose <=> G10526 + GDP (R06127, EC 2.4.1.131). Catalysed by alpha-1,2-mannosyltransferase: I206_101836 (30175443).
7) (GlcNAc)2 (Man)4 (PP-Dol)1 <=> (GlcNAc)2 (Man)5 (PP-Dol)1. G10526 + GDP-D-mannose <=> G00006 + GDP (R06128, EC 2.4.1.131). Catalysed by alpha-1,2-mannosyltransferase: I206_101836.
8) (GlcNAc)2 (Man)5 (PP-Dol)1 <=> (GlcNAc)2 (Man)6 (PP-Dol)1. Dolichyl phosphate D-mannose + G00006 <=> Dolichyl phosphate + G10595 (R06258, EC 2.4.1.258). Catalysed by alpha-1,3-mannosyltransferase: I206_103946 (30172850).
9) (GlcNAc)2 (Man)6 (PP-Dol)1 <=> (GlcNAc)2 (Man)7 (PP-Dol)1. Dolichyl phosphate D-mannose + G10595 <=> Dolichyl phosphate + G10596 (R06259, EC 2.4.1.259). Catalysed by alpha-1,2-mannosyltransferase: I206_106901 (30173923).
10) (GlcNAc)2 (Man)7 (PP-Dol)1 <=> (GlcNAc)2 (Man)8 (PP-Dol)1. Dolichyl phosphate D-mannose + G10596 <=> Dolichyl phosphate + G10597 (R06260, EC 2.4.1.260). Catalysed by alpha-1,6-mannosyltransferase: I206_100179 (30169516).
11) (GlcNAc)2 (Man)8 (PP-Dol)1 <=> (GlcNAc)2 (Man)9 (PP-Dol)1. Dolichyl phosphate D-mannose + G10597 <=> Dolichyl phosphate + G00007 (R06261, EC 2.4.1.261). Catalysed by alpha-1,2-mannosyltransferase: I206_106901.
12) From the substrate of step 1: Dolichyl phosphate <=> Dolichyl beta-D-glucosyl phosphate. Reaction R01005. No gene is listed for this step.
13) Dolichyl beta-D-glucosyl phosphate + (GlcNAc)2 (Man)9 (PP-Dol)1 <=> (Glc)1 (GlcNAc)2 (Man)9 (PP-Dol)1. Reaction R06262. No gene is listed for this step.
14) (Glc)1 (GlcNAc)2 (Man)9 (PP-Dol)1 <=> (Glc)2 (GlcNAc)2 (Man)9 (PP-Dol)1. Reaction R06263. No gene is listed for this step.
15) (Glc)2 (GlcNAc)2 (Man)9 (PP-Dol)1 <=> (Glc)3 (GlcNAc)2 (Man)9 (PP-Dol)1. Reaction R06264. No gene is listed for this step.

Reaction sequence 54
1) L-Lysine <=> N6-(L-1,3-Dicarboxypropyl)-L-lysine. N6-(L-1,3-Dicarboxypropyl)-L-lysine + NADP+ + H2O <=> L-Lysine + 2-Oxoglutarate + NADPH + H+ (R00716, EC 1.5.1.8). Catalysed by alpha-aminoadipic semialdehyde synthase: I206_104213 (30172581).
2) N6-(L-1,3-Dicarboxypropyl)-L-lysine <=> L-2-Aminoadipate 6-semialdehyde. N6-(L-1,3-Dicarboxypropyl)-L-lysine + NAD+ + H2O <=> L-Glutamate + L-2-Aminoadipate 6-semialdehyde + NADH + H+ (R02313, EC 1.5.1.9). Catalysed by alpha-aminoadipic semialdehyde synthase: I206_104213.
3) L-2-Aminoadipate 6-semialdehyde <=> L-2-Aminoadipate. L-2-Aminoadipate 6-semialdehyde + NAD+ + H2O <=> L-2-Aminoadipate + NADH + H+ (R03102, EC 1.2.1.31). Catalysed by aldehyde dehydrogenase family 7 member A1: I206_106391 (30175564). Alternatively: L-2-Aminoadipate 6-semialdehyde + NADP+ + H2O <=> L-2-Aminoadipate + NADPH + H+ (R03103, EC 1.2.1.31). Catalysed by aldehyde dehydrogenase family 7 member A1: I206_106391.
4) L-2-Aminoadipate <=> 2-Oxoadipate. Reaction R01939 (I206_103345, I206_106271, I206_106388), as in step 5 of reaction sequence 8.
5) 2-Oxoadipate + Enzyme N6-(lipoyl)lysine => [Dihydrolipoyllysine-residue succinyltransferase] S-glutaryldihydrolipoyllysine. 2-Oxoadipate + Enzyme N6-(lipoyl)lysine <=> [Dihydrolipoyllysine-residue succinyltransferase] S-glutaryldihydrolipoyllysine + CO2 (R01940, EC 1.2.4.-). Catalysed by 2-oxoadipate dehydrogenase E1 component: I206_102741 (30171465). Alternatively: 2-Oxoadipate + Thiamin diphosphate <=> 4-Carboxy-1-hydroxybutyryl-ThPP + CO2 (R13166, EC 1.2.4.-). Catalysed by 2-oxoadipate dehydrogenase E1 component: I206_102741. Then: 4-Carboxy-1-hydroxybutyryl-ThPP + Enzyme N6-(lipoyl)lysine <=> [Dihydrolipoyllysine-residue succinyltransferase] S-glutaryldihydrolipoyllysine + Thiamin diphosphate (R13167, EC 1.2.4.-). Catalysed by 2-oxoadipate dehydrogenase E1 component: I206_102741.
6) [Dihydrolipoyllysine-residue succinyltransferase] S-glutaryldihydrolipoyllysine => Glutaryl-CoA. Glutaryl-CoA + Enzyme N6-(dihydrolipoyl)lysine <=> CoA + [Dihydrolipoyllysine-residue succinyltransferase] S-glutaryldihydrolipoyllysine (R02571, EC 2.3.1.61). Catalysed by 2-oxoglutarate dehydrogenase E2 component (dihydrolipoamide succinyltransferase): I206_103592.
  Alternative to steps 5-6: 2-Oxoadipate <=> Glutaryl-CoA. 2-Oxoadipate + CoA + NAD+ <=> Glutaryl-CoA + CO2 + NADH + H+ (R01933, EC 1.2.1.-). Catalysed by dihydrolipoyl dehydrogenase: I206_101606; 2-oxoglutarate dehydrogenase E2 component (dihydrolipoamide succinyltransferase): I206_103592; 2-oxoadipate dehydrogenase E1 component: I206_102741.
7) New starting compound: Enzyme N6-(dihydrolipoyl)lysine <=> Enzyme N6-(lipoyl)lysine. Reaction R07618 (I206_101606), as in step 6 of reaction sequence 4.
8) From the product of step 6: Glutaryl-CoA <=> Crotonoyl-CoA. Glutaryl-CoA + Electron-transferring flavoprotein <=> Crotonoyl-CoA + Reduced electron-transferring flavoprotein + CO2 (R02488, EC 1.3.8.6). Catalysed by glutaryl-CoA dehydrogenase: I206_107694 (30174397).
9) Crotonoyl-CoA <=> (S)-3-Hydroxybutanoyl-CoA. Reaction R03026 (I206_103821), as in step 26 of reaction sequence 2.
10) (S)-3-Hydroxybutanoyl-CoA <=> Acetoacetyl-CoA. Reaction R01975 (I206_106014), as in step 27 of reaction sequence 2.

Reaction sequence 55 (genes listed for only part of it)
1) 5-Phospho-alpha-D-ribose 1-diphosphate + L-Glutamine <=> 5-Phosphoribosylamine. 5-Phosphoribosylamine + Diphosphate + L-Glutamate <=> L-Glutamine + 5-Phospho-alpha-D-ribose 1-diphosphate + H2O (R01072, EC 2.4.2.14). Catalysed by amidophosphoribosyltransferase: I206_100322 (30169372).
2) 5-Phosphoribosylamine <=> 5'-Phosphoribosylglycinamide. ATP + 5-Phosphoribosylamine + Glycine <=> ADP + Orthophosphate + 5'-Phosphoribosylglycinamide (R04144, EC 6.3.4.13). Catalysed by phosphoribosylamine--glycine ligase / phosphoribosylformylglycinamidine cyclo-ligase: I206_105022 (30170931).
3) 5'-Phosphoribosylglycinamide <=> 5'-Phosphoribosyl-N-formylglycinamide. 10-Formyltetrahydrofolate + 5'-Phosphoribosylglycinamide <=> Tetrahydrofolate + 5'-Phosphoribosyl-N-formylglycinamide (R04325, EC 2.1.2.2). Catalysed by phosphoribosylglycinamide formyltransferase: I206_100457 (30169241).
4) 5'-Phosphoribosyl-N-formylglycinamide <=> 2-(Formamido)-N1-(5'-phosphoribosyl)acetamidine. ATP + 5'-Phosphoribosyl-N-formylglycinamide + L-Glutamine + H2O <=> ADP + Orthophosphate + 2-(Formamido)-N1-(5'-phosphoribosyl)acetamidine + L-Glutamate (R04463, EC 6.3.5.3). Catalysed by phosphoribosylformylglycinamidine synthase: I206_105866 (30173055).
5) 2-(Formamido)-N1-(5'-phosphoribosyl)acetamidine <=> Aminoimidazole ribotide. ATP + 2-(Formamido)-N1-(5'-phosphoribosyl)acetamidine <=> ADP + Orthophosphate + Aminoimidazole ribotide (R04208, EC 6.3.3.1). Catalysed by phosphoribosylamine--glycine ligase / phosphoribosylformylglycinamidine cyclo-ligase: I206_105022.
6) Aminoimidazole ribotide <=> 5-Carboxyamino-1-(5-phospho-D-ribosyl)imidazole. Reaction R07404. No gene is listed for this step.
7) 5-Carboxyamino-1-(5-phospho-D-ribosyl)imidazole <=> 1-(5-Phospho-D-ribosyl)-5-amino-4-imidazolecarboxylate. Reaction R07405. No gene is listed for this step.
  Alternative to steps 6-7: Aminoimidazole ribotide <=> 1-(5-Phospho-D-ribosyl)-5-amino-4-imidazolecarboxylate. 1-(5-Phospho-D-ribosyl)-5-amino-4-imidazolecarboxylate <=> Aminoimidazole ribotide + CO2 (R04209, EC 4.1.1.21). Catalysed by phosphoribosylaminoimidazole carboxylase: I206_107754 (30174456).
8) 1-(5-Phospho-D-ribosyl)-5-amino-4-imidazolecarboxylate <=> 1-(5'-Phosphoribosyl)-5-amino-4-(N-succinocarboxamide)-imidazole. Reaction R04591. No gene is listed for this step.
9) 1-(5'-Phosphoribosyl)-5-amino-4-(N-succinocarboxamide)-imidazole <=> 1-(5'-Phosphoribosyl)-5-amino-4-imidazolecarboxamide. 1-(5'-Phosphoribosyl)-5-amino-4-(N-succinocarboxamide)-imidazole <=> Fumarate + 1-(5'-Phosphoribosyl)-5-amino-4-imidazolecarboxamide (R04559, EC 4.3.2.2). Catalysed by adenylosuccinate lyase: I206_107689.
10) 1-(5'-Phosphoribosyl)-5-amino-4-imidazolecarboxamide <=> 1-(5'-Phosphoribosyl)-5-formamido-4-imidazolecarboxamide. 10-Formyltetrahydrofolate + 1-(5'-Phosphoribosyl)-5-amino-4-imidazolecarboxamide <=> Tetrahydrofolate + 1-(5'-Phosphoribosyl)-5-formamido-4-imidazolecarboxamide (R04560, EC 2.1.2.3). Catalysed by phosphoribosylaminoimidazolecarboxamide formyltransferase / IMP cyclohydrolase: I206_106329 (30175500).
11) 1-(5'-Phosphoribosyl)-5-formamido-4-imidazolecarboxamide <=> IMP. IMP + H2O <=> 1-(5'-Phosphoribosyl)-5-formamido-4-imidazolecarboxamide (R01127, EC 3.5.4.10). Catalysed by phosphoribosylaminoimidazolecarboxamide formyltransferase / IMP cyclohydrolase: I206_106329.

Reaction sequence 56 (genes listed for only part of it)
1) L-Glutamate <=> L-Glutamyl-tRNA(Glu). tRNA(Glu) + L-Glutamate + ATP <=> L-Glutamyl-tRNA(Glu) + Diphosphate + AMP (R05578, EC 6.1.1.17). Catalysed by glutamyl-tRNA synthetase: I206_100557 (30169137), I206_106941 (30173885).
2) L-Glutamyl-tRNA(Glu) <=> (S)-4-Amino-5-oxopentanoate. Reaction R04109. No gene is listed for this step.
3) (S)-4-Amino-5-oxopentanoate <=> 5-Aminolevulinate. 5-Aminolevulinate <=> (S)-4-Amino-5-oxopentanoate (R02272, EC 5.4.3.8). Catalysed by glutamate-1-semialdehyde 2,1-aminomutase: I206_106826 (30173998).
4) 5-Aminolevulinate <=> Porphobilinogen. Reaction R00036 (I206_104067), as in step 2 of reaction sequence 13.
5) Porphobilinogen <=> Hydroxymethylbilane. Reaction R00084 (I206_100207), as in step 3 of reaction sequence 13.
6) Hydroxymethylbilane <=> Uroporphyrinogen III. Reaction R03165 (I206_101005), as in step 4 of reaction sequence 13.
7) Uroporphyrinogen III <=> Coproporphyrinogen III. Reaction R03197 (I206_103690), as in step 5 of reaction sequence 13.
8) Coproporphyrinogen III <=> Protoporphyrinogen IX. Reaction R03220 (I206_107417), as in step 6 of reaction sequence 13.
9) Protoporphyrinogen IX <=> Protoporphyrin. Reaction R03222 (I206_106189), as in step 7 of reaction sequence 13.
10) Protoporphyrin <=> Heme. Reaction R00310 (I206_106908), as in step 8 of reaction sequence 13.

Reaction sequence 57 (genes listed for only part of it)
1) L-Methionine <=> S-Adenosyl-L-methionine. Orthophosphate + Diphosphate + S-Adenosyl-L-methionine <=> ATP + L-Methionine + H2O (R00177, EC 2.5.1.6). Catalysed by S-adenosylmethionine synthetase: I206_101154 (30168541), I206_103484 (30169881).
2) S-Adenosyl-L-methionine <=> S-Adenosylmethioninamine. S-Adenosyl-L-methionine + H+ <=> S-Adenosylmethioninamine + CO2 (R00178, EC 4.1.1.50). Catalysed by S-adenosylmethionine decarboxylase: I206_104392 (30172396).
3) S-Adenosylmethioninamine <=> 5'-Methylthioadenosine. S-Adenosylmethioninamine + Putrescine <=> 5'-Methylthioadenosine + Spermidine (R01920, EC 2.5.1.16). Catalysed by spermidine synthase / saccharopine dehydrogenase (NADP+, L-glutamate-forming): I206_105289.
4) 5'-Methylthioadenosine <=> 5-Methylthio-D-ribose. Reaction R01401. No gene is listed for this step.
5) 5-Methylthio-D-ribose <=> S-Methyl-5-thio-D-ribose 1-phosphate. Reaction R04143. No gene is listed for this step.
  Alternative to steps 4-5: 5'-Methylthioadenosine <=> S-Methyl-5-thio-D-ribose 1-phosphate. 5'-Methylthioadenosine + Orthophosphate <=> Adenine + S-Methyl-5-thio-D-ribose 1-phosphate (R01402, EC 2.4.2.28). Catalysed by 5'-methylthioadenosine phosphorylase: I206_104169 (30172625).
6) S-Methyl-5-thio-D-ribose 1-phosphate <=> S-Methyl-5-thio-D-ribulose 1-phosphate (R04420, EC 5.3.1.23). Catalysed by methylthioribose-1-phosphate isomerase: I206_105836 (30173025).
7) S-Methyl-5-thio-D-ribulose 1-phosphate <=> 2,3-Diketo-5-methylthiopentyl-1-phosphate. S-Methyl-5-thio-D-ribulose 1-phosphate <=> 2,3-Diketo-5-methylthiopentyl-1-phosphate + H2O (R07392, EC 4.2.1.109). Catalysed by methylthioribulose-1-phosphate dehydratase: I206_102687 (30171409).
8) 2,3-Diketo-5-methylthiopentyl-1-phosphate <=> 2-Hydroxy-3-keto-5-methylthiopentenyl-1-phosphate. Reaction R07393. No gene is listed for this step.
9) 2-Hydroxy-3-keto-5-methylthiopentenyl-1-phosphate <=> 1,2-Dihydroxy-5-(methylthio)pent-1-en-3-one. Reaction R07394. No gene is listed for this step.

The pathway described above: Metabolic pathways - Kwoniella pini
KEGG pathway kpin01100
